One subsystem of AGORA2 Helicobacter pylori Hp H 34, a genome-scale metabolic model of Helicobacter pylori Hp H 34, version 2.01: 4 reactions and 5 genes.
Reactions are grouped by the subsystem they have in other AGORA2 strains.

- Nicotinamide adenine dinucleotide + All-trans-Retinol <=> proton + Nicotinamide adenine dinucleotide - reduced + All-trans-Retinal in the cytoplasm. Retinol Dehydrogenase (All-Trans) (EC 1.1.1.1, 1.1.1.105), encoded by AYS24_RS04005 or AYS24_RS00980. Rhea 21287; KEGG R02124; MetaNetX MNXR103439.
- All-trans-Retinol <=> 11-cis-retinol in the cytoplasm. Retinol Isomerase (11-Cis) (EC 5.2.1.7), encoded by WP_000161079.1. MetaNetX MNXR104002.
- Palmitoyl-CoA (n-C16:0CoA) + 11-cis-retinol <=> 11-Cis-Retinyl-Palmitate + Coenzyme A in the cytoplasm. Long-Chain-Alcohol O-Fatty-Acyltransferase (EC 2.3.1.75, 2.3.1.76, 2.3.1.135), encoded by WP_001191479.1 or AYS24_RS06310. KEGG R08381.
- Acyl coenzyme A + All-trans-Retinol <=> Retinyl Ester + Coenzyme A + proton in the cytoplasm. Acyl-CoA:retinol O-acyltransferase, encoded by WP_001191479.1 or AYS24_RS06310.

Genes: WP_001191479.1, AYS24_RS06310, AYS24_RS04005, AYS24_RS00980, WP_000161079.1

Subsystem: Vitamin A metabolism